A KEGG organism pathway
Organism: Photorhabdus laumondii subsp. laumondii DSPV002N (Prokaryotes > Bacteria > Enterobacteria > Photorhabdus)
The steps and any description are KEGG's general ones. This genome's genes are matched to them by orthology.
Only part of this genome's gene assignments is listed here. (part 2 of 2)

[Reaction sequence 11]
(1) UMP <=> UDP. ATP + UMP <=> ADP + UDP (R00158, EC 2.7.4.22). Catalysed by uridylate kinase: A4R40_03340.
(2) UDP <=> UTP. ATP + UDP <=> ADP + UTP (R00156, EC 2.7.4.6). Catalysed by nucleoside-diphosphate kinase: A4R40_06855, A4R40_11985.
(3) UTP => CTP. ATP + UTP + Ammonia <=> ADP + Orthophosphate + CTP (R00571, EC 6.3.4.2). Catalysed by CTP synthase: pyrG (A4R40_04555). Alternatively: ATP + UTP + L-Glutamine + H2O <=> ADP + Orthophosphate + CTP + L-Glutamate (R00573, EC 6.3.4.2). Catalysed by CTP synthase: pyrG.
(4) CTP <=> CDP. ATP + CDP <=> ADP + CTP (R00570, EC 2.7.4.6). Catalysed by nucleoside-diphosphate kinase: A4R40_06855, A4R40_11985.

[Reaction sequence 12]
(1) L-Aspartate => Iminoaspartate. L-Aspartate + Oxygen <=> Iminoaspartate + Hydrogen peroxide (R00481, EC 1.4.3.16). Catalysed by L-aspartate oxidase: A4R40_16690.
(2) Iminoaspartate => Quinolinate. Quinolinate + 2 H2O + Orthophosphate <=> Iminoaspartate + Glycerone phosphate (R04292, EC 2.5.1.72). Catalysed by quinolinate synthase: A4R40_07465.
(3) Quinolinate => Nicotinate D-ribonucleotide. Nicotinate D-ribonucleotide + Diphosphate + CO2 <=> Quinolinate + 5-Phospho-alpha-D-ribose 1-diphosphate (R03348, EC 2.4.2.19). Catalysed by nicotinate-nucleotide pyrophosphorylase (carboxylating): A4R40_18060.
(4) Nicotinate D-ribonucleotide => Deamino-NAD+. ATP + Nicotinate D-ribonucleotide <=> Diphosphate + Deamino-NAD+ (R03005, EC 2.7.7.18). Catalysed by nicotinate-nucleotide adenylyltransferase: A4R40_06470.
(5) Deamino-NAD+ => NAD+. ATP + Deamino-NAD+ + L-Glutamine + H2O <=> AMP + Diphosphate + NAD+ + L-Glutamate (R00257, EC 6.3.5.1). Catalysed by NAD+ synthase (glutamine-hydrolysing): A4R40_16520.

[Reaction sequence 13]
(1) L-Valine <=> 3-Methyl-2-oxobutanoic acid. L-Valine + 2-Oxoglutarate <=> 3-Methyl-2-oxobutanoic acid + L-Glutamate (R01214, EC 2.6.1.42). Catalysed by branched-chain amino acid aminotransferase: A4R40_07235, A4R40_15195, A4R40_23230.
(2) 3-Methyl-2-oxobutanoic acid => 2-Dehydropantoate. 5,10-Methylenetetrahydrofolate + 3-Methyl-2-oxobutanoic acid + H2O <=> Tetrahydrofolate + 2-Dehydropantoate (R01226, EC 2.1.2.11). Catalysed by 3-methyl-2-oxobutanoate hydroxymethyltransferase: panB (A4R40_04355).
(3) 2-Dehydropantoate => (R)-Pantoate. (R)-Pantoate + NADP+ <=> 2-Dehydropantoate + NADPH + H+ (R02472, EC 1.1.1.169). Catalysed by 2-dehydropantoate 2-reductase: A4R40_19310.
(4) New starting compound: L-Aspartate => beta-Alanine. L-Aspartate <=> beta-Alanine + CO2 (R00489, EC 4.1.1.11). Catalysed by aspartate 1-decarboxylase: A4R40_04345.
(5) (R)-Pantoate + beta-Alanine => Pantothenate. ATP + (R)-Pantoate + beta-Alanine <=> AMP + Diphosphate + Pantothenate (R02473, EC 6.3.2.1). Catalysed by pantoate--beta-alanine ligase: panC (A4R40_04350).

[Reaction sequence 14]
(1) Pantothenate => D-4'-Phosphopantothenate. ATP + Pantothenate <=> ADP + D-4'-Phosphopantothenate (R03018, EC 2.7.1.33). Catalysed by type I pantothenate kinase: A4R40_23520.
(2) D-4'-Phosphopantothenate => (R)-4'-Phosphopantothenoyl-L-cysteine. CTP + D-4'-Phosphopantothenate + L-Cysteine <=> CMP + Diphosphate + (R)-4'-Phosphopantothenoyl-L-cysteine (R04231, EC 6.3.2.5). Catalysed by phosphopantothenoylcysteine decarboxylase / phosphopantothenate---cysteine ligase: A4R40_24190.
(3) (R)-4'-Phosphopantothenoyl-L-cysteine => Pantetheine 4'-phosphate. (R)-4'-Phosphopantothenoyl-L-cysteine <=> Pantetheine 4'-phosphate + CO2 (R03269, EC 4.1.1.36). Catalysed by phosphopantothenoylcysteine decarboxylase / phosphopantothenate---cysteine ligase: A4R40_24190.
(4) Pantetheine 4'-phosphate => Dephospho-CoA. ATP + Pantetheine 4'-phosphate <=> Diphosphate + Dephospho-CoA (R03035, EC 2.7.7.3). Catalysed by pantetheine-phosphate adenylyltransferase: coaD (A4R40_24140).
(5) Dephospho-CoA => CoA. ATP + Dephospho-CoA <=> ADP + CoA (R00130, EC 2.7.1.24). Catalysed by dephospho-CoA kinase: coaE (A4R40_18080).

[Reaction sequence 15]
(1) Pimeloyl-[acyl-carrier protein] => 8-Amino-7-oxononanoate. Pimeloyl-[acyl-carrier protein] + L-Alanine <=> 8-Amino-7-oxononanoate + Acyl-carrier protein + CO2 (R10124, EC 2.3.1.47). Catalysed by 8-amino-7-oxononanoate synthase: A4R40_07550, A4R40_17730.
(2) New starting compound: Pimeloyl-CoA => 8-Amino-7-oxononanoate. Pimeloyl-CoA + L-Alanine <=> 8-Amino-7-oxononanoate + CoA + CO2 (R03210, EC 2.3.1.47). Catalysed by 8-amino-7-oxononanoate synthase: A4R40_07550, A4R40_17730.
(3) 8-Amino-7-oxononanoate => 7,8-Diaminononanoate. S-Adenosyl-L-methionine + 8-Amino-7-oxononanoate <=> S-Adenosyl-4-methylthio-2-oxobutanoate + 7,8-Diaminononanoate (R03231, EC 2.6.1.62). Catalysed by adenosylmethionine---8-amino-7-oxononanoate aminotransferase: A4R40_07540.
(4) 7,8-Diaminononanoate => Dethiobiotin. ATP + 7,8-Diaminononanoate + CO2 <=> ADP + Orthophosphate + Dethiobiotin (R03182, EC 6.3.3.3). Catalysed by dethiobiotin synthetase: bioD (A4R40_07560), A4R40_11165.
(5) Dethiobiotin => Biotin. Dethiobiotin + Sulfur donor + 2 S-Adenosyl-L-methionine + 2 e- + 2 H+ <=> Biotin + 2 L-Methionine + 2 5'-Deoxyadenosine (R01078, EC 2.8.1.6). Catalysed by biotin synthase: A4R40_07545.

[Reaction sequence 16]
(1) GTP => (8S)-3',8-Cyclo-7,8-dihydroguanosine 5'-triphosphate. GTP + S-Adenosyl-L-methionine + Reduced acceptor <=> (8S)-3',8-Cyclo-7,8-dihydroguanosine 5'-triphosphate + 5'-Deoxyadenosine + L-Methionine + Acceptor (R09394, EC 4.1.99.22). Catalysed by GTP 3',8-cyclase: moaA (A4R40_07615).
(2) (8S)-3',8-Cyclo-7,8-dihydroguanosine 5'-triphosphate => Precursor Z. (8S)-3',8-Cyclo-7,8-dihydroguanosine 5'-triphosphate + H2O <=> Precursor Z + Diphosphate (R11372, EC 4.6.1.17). Catalysed by cyclic pyranopterin monophosphate synthase: moaC (A4R40_07620).
(3) Precursor Z => Molybdopterin. Precursor Z + 2 Thiocarboxy-[sulfur-carrier protein] <=> Molybdopterin + 2 Sulfur-carrier protein (R09395, EC 2.8.1.12). Catalysed by molybdopterin synthase catalytic subunit: moaE (A4R40_07630).
(4) Molybdopterin => Adenylated molybdopterin. ATP + Molybdopterin <=> Diphosphate + Adenylated molybdopterin (R09726, EC 2.7.7.75). Catalysed by molybdopterin adenylyltransferase: mogA (A4R40_02820).
(5) Adenylated molybdopterin => Molybdoenzyme molybdenum cofactor. Adenylated molybdopterin + Molybdate <=> Molybdoenzyme molybdenum cofactor + AMP + H2O (R09735, EC 2.10.1.1). Catalysed by molybdopterin molybdotransferase: A4R40_07810.

[Reaction sequence 17]
(1) IMP => N6-(1,2-Dicarboxyethyl)-AMP. GTP + IMP + L-Aspartate <=> GDP + Orthophosphate + N6-(1,2-Dicarboxyethyl)-AMP (R01135, EC 6.3.4.4). Catalysed by adenylosuccinate synthase: A4R40_03970, A4R40_22675.
(2) N6-(1,2-Dicarboxyethyl)-AMP => AMP. N6-(1,2-Dicarboxyethyl)-AMP <=> Fumarate + AMP (R01083, EC 4.3.2.2). Catalysed by adenylosuccinate lyase: A4R40_13990.
(3) AMP => ADP. ATP + AMP <=> 2 ADP (R00127, EC 2.7.4.3). Catalysed by adenylate kinase: adk (A4R40_19080).
(4) ADP => ATP. ATP + NDP <=> ADP + Nucleoside triphosphate (R00331, EC 2.7.4.6). Catalysed by nucleoside-diphosphate kinase: A4R40_06855, A4R40_11985.

[Reaction sequence 18]
(1) Octanoyl-[acp] => [Lipoyl-carrier protein E2]-N6-octanoyl-L-lysine. Octanoyl-[acp] + Lipoyl-carrier protein E2 <=> [Lipoyl-carrier protein E2]-N6-octanoyl-L-lysine + Acyl-carrier protein (R12427, EC 2.3.1.181). Catalysed by lipoyl(octanoyl) transferase: A4R40_06430.
(2) [Lipoyl-carrier protein E2]-N6-octanoyl-L-lysine => Enzyme N6-(dihydrolipoyl)lysine. [Lipoyl-carrier protein E2]-N6-octanoyl-L-lysine + [Fe-S] cluster scaffold protein carrying a [4Fe-4S]2+ cluster + 2 S-Adenosyl-L-methionine + 2 Reduced [2Fe-2S] ferredoxin + 8 H+ <=> Enzyme N6-(dihydrolipoyl)lysine + [Fe-S] cluster scaffold protein + 2 Hydrogen sulfide + 4 Fe2+ + 2 L-Methionine + 2 5'-Deoxyadenosine + 2 Oxidized [2Fe-2S] ferredoxin (R12423, EC 2.8.1.8). Catalysed by lipoyl synthase: A4R40_06425.
(3) From the substrate of step 1: Octanoyl-[acp] => [Glycine cleavage system H]-N6-octanoyl-L-lysine. Octanoyl-[acp] + Glycine cleavage system H <=> [Glycine cleavage system H]-N6-octanoyl-L-lysine + Acyl-carrier protein (R12428, EC 2.3.1.181). Catalysed by lipoyl(octanoyl) transferase: A4R40_06430.
(4) [Glycine cleavage system H]-N6-octanoyl-L-lysine => Dihydrolipoylprotein. [Glycine cleavage system H]-N6-octanoyl-L-lysine + [Fe-S] cluster scaffold protein carrying a [4Fe-4S]2+ cluster + 2 S-Adenosyl-L-methionine + 2 Reduced [2Fe-2S] ferredoxin + 8 H+ <=> Dihydrolipoylprotein + [Fe-S] cluster scaffold protein + 2 Hydrogen sulfide + 4 Fe2+ + 2 L-Methionine + 2 5'-Deoxyadenosine + 2 Oxidized [2Fe-2S] ferredoxin (R12424, EC 2.8.1.8). Catalysed by lipoyl synthase: A4R40_06425.

[Reaction sequence 19]
(1) L-Glutamate => gamma-L-Glutamyl-L-cysteine. ATP + L-Glutamate + L-Cysteine <=> ADP + Orthophosphate + gamma-L-Glutamyl-L-cysteine (R00894, EC 6.3.2.2). Catalysed by glutamate---cysteine ligase: A4R40_06205.
(2) gamma-L-Glutamyl-L-cysteine => Glutathione. ATP + gamma-L-Glutamyl-L-cysteine + Glycine <=> ADP + Orthophosphate + Glutathione (R00497, EC 6.3.2.3). Catalysed by glutathione synthase: A4R40_05850.

[Reaction sequence 20]
(1) Uroporphyrinogen III => Precorrin 2. Reaction R03194 (A4R40_03540, A4R40_14835, A4R40_23025), as in step 6 of reaction sequence 9.
(2) Precorrin 2 => Sirohydrochlorin. Reaction R03947 (A4R40_03540), as in step 7 of reaction sequence 9.
(3) Sirohydrochlorin => Cobalt-sirohydrochlorin. Sirohydrochlorin + Cobalt ion <=> Cobalt-sirohydrochlorin + 2 H+ (R05807, EC 4.99.1.3). Catalysed by sirohydrochlorin cobaltochelatase: A4R40_14930.
(4) Cobalt-sirohydrochlorin => Cobalt-factor III. Cobalt-sirohydrochlorin + S-Adenosyl-L-methionine <=> Cobalt-factor III + S-Adenosyl-L-homocysteine (R05808, EC 2.1.1.151). Catalysed by precorrin-2/cobalt-factor-2 C20-methyltransferase: A4R40_14925.
(5) Cobalt-factor III => Cobalt-precorrin 4. S-Adenosyl-L-methionine + Cobalt-factor III + Reduced acceptor <=> S-Adenosyl-L-homocysteine + Cobalt-precorrin 4 + Acceptor (R11580, EC 2.1.1.272). Catalysed by precorrin-3B C17-methyltransferase / cobalt-factor III methyltransferase: cbiH (A4R40_14940).
(6) Cobalt-precorrin 4 => Cobalt-precorrin 5A. Cobalt-precorrin 4 + S-Adenosyl-L-methionine <=> Cobalt-precorrin 5A + S-Adenosyl-L-homocysteine (R05810, EC 2.1.1.271). Catalysed by precorrin-4/cobalt-precorrin-4 C11-methyltransferase: cbiF (A4R40_14950).
(7) Cobalt-precorrin 5A => Cobalt-precorrin 5B. Cobalt-precorrin 5A + H2O <=> Cobalt-precorrin 5B + Acetaldehyde (R07772, EC 3.7.1.12). Catalysed by cobalt-precorrin 5A hydrolase: A4R40_14945.
(8) Cobalt-precorrin 5B => Cobalt-precorrin 6. Cobalt-precorrin 5B + S-Adenosyl-L-methionine <=> Cobalt-precorrin 6 + S-Adenosyl-L-homocysteine (R07773, EC 2.1.1.195). Catalysed by cobalt-precorrin-5B (C1)-methyltransferase: cbiD (A4R40_14965).
(9) Cobalt-precorrin 6 => Cobalt-dihydro-precorrin 6. Cobalt-precorrin 6 + NADH + H+ <=> Cobalt-dihydro-precorrin 6 + NAD+ (R05812, EC 1.3.1.106). Catalysed by precorrin-6A/cobalt-precorrin-6A reductase: A4R40_14935.
(10) Cobalt-dihydro-precorrin 6 => Cobalt-precorrin 7. Cobalt-dihydro-precorrin 6 + S-Adenosyl-L-methionine <=> Cobalt-precorrin 7 + S-Adenosyl-L-homocysteine + CO2 (R07774, EC 2.1.1.196). Catalysed by cobalt-precorrin-6B (C15)-methyltransferase: A4R40_14955.
(11) Cobalt-precorrin 7 => Cobalt-precorrin 8. Cobalt-precorrin 7 + S-Adenosyl-L-methionine <=> Cobalt-precorrin 8 + S-Adenosyl-L-homocysteine (R07775, EC 2.1.1.289). Catalysed by cobalt-precorrin-7 (C5)-methyltransferase: A4R40_14960.
(12) Cobalt-precorrin 8 <=> Cobyrinate (R05814, EC 5.4.99.60). Catalysed by precorrin-8X/cobalt-precorrin-8 methylmutase: cbiC (A4R40_14970).
(13) Cobyrinate => Cob(II)yrinate a,c diamide. Cobyrinate + 2 L-Glutamine + 2 ATP + 2 H2O <=> Cob(II)yrinate a,c diamide + 2 L-Glutamate + 2 ADP + 2 Orthophosphate (R05815, EC 6.3.5.11). Catalysed by cobyrinic acid a,c-diamide synthase: A4R40_14980.

[Reaction sequence 21]
(1) L-Glutamine => Carbamoyl phosphate. 2 ATP + L-Glutamine + HCO3- + H2O <=> 2 ADP + Orthophosphate + L-Glutamate + Carbamoyl phosphate (R00575, EC 6.3.5.5). Catalysed by carbamoyl-phosphate synthase large subunit: carB (A4R40_02985); carbamoyl-phosphate synthase small subunit: A4R40_02980.
(2) Carbamoyl phosphate => N-Carbamoyl-L-aspartate. Carbamoyl phosphate + L-Aspartate <=> Orthophosphate + N-Carbamoyl-L-aspartate (R01397, EC 2.1.3.2). Catalysed by aspartate carbamoyltransferase catalytic subunit: A4R40_22240.
(3) N-Carbamoyl-L-aspartate => (S)-Dihydroorotate. (S)-Dihydroorotate + H2O <=> N-Carbamoyl-L-aspartate (R01993, EC 3.5.2.3). Catalysed by dihydroorotase: A4R40_09125.
(4) (S)-Dihydroorotate => Orotate. (S)-Dihydroorotate + Quinone <=> Orotate + Hydroquinone (R01868, EC 1.3.5.2). Catalysed by dihydroorotate dehydrogenase: A4R40_08855. Alternatively: (S)-Dihydroorotate + NAD+ <=> Orotate + H+ + NADH (R01869, EC 1.3.1.14). Catalysed by dihydroorotate dehydrogenase (NAD+) catalytic subunit: A4R40_19480.
(5) Orotate + 5-Phospho-alpha-D-ribose 1-diphosphate => Orotidine 5'-phosphate. Orotidine 5'-phosphate + Diphosphate <=> Orotate + 5-Phospho-alpha-D-ribose 1-diphosphate (R01870, EC 2.4.2.10). Catalysed by orotate phosphoribosyltransferase: pyrE (A4R40_24205).
(6) Orotidine 5'-phosphate => UMP. Orotidine 5'-phosphate <=> UMP + CO2 (R00965, EC 4.1.1.23). Catalysed by orotidine-5'-phosphate decarboxylase: A4R40_12095.

[Reaction sequence 22 (genes listed for only part of it)]
(1) Uroporphyrinogen III => Precorrin 2. Reaction R03194 (A4R40_03540, A4R40_14835, A4R40_23025), as in step 6 of reaction sequence 9.
(2) Precorrin 2 => Precorrin 3A. S-Adenosyl-L-methionine + Precorrin 2 <=> S-Adenosyl-L-homocysteine + Precorrin 3A + H+ (R03948, EC 2.1.1.130). Catalysed by precorrin-2/cobalt-factor-2 C20-methyltransferase: A4R40_14925.
(3) Precorrin 3A => Precorrin 3B. Reaction R05217.
(4) Precorrin 3B => Precorrin 4. S-Adenosyl-L-methionine + Precorrin 3B <=> S-Adenosyl-L-homocysteine + Precorrin 4 (R05180, EC 2.1.1.131). Catalysed by precorrin-3B C17-methyltransferase / cobalt-factor III methyltransferase: cbiH.
(5) Precorrin 4 => Precorrin 5. S-Adenosyl-L-methionine + Precorrin 4 <=> S-Adenosyl-L-homocysteine + Precorrin 5 (R05181, EC 2.1.1.133). Catalysed by precorrin-4/cobalt-precorrin-4 C11-methyltransferase: cbiF.
(6) Precorrin 5 => Precorrin 6X. Reaction R05219.
(7) Precorrin 6X => Precorrin 6Y. Precorrin 6Y + NADP+ <=> Precorrin 6X + NADPH + H+ (R05150, EC 1.3.1.54). Catalysed by precorrin-6A/cobalt-precorrin-6A reductase: A4R40_14935.
(8) Precorrin 6Y => Precorrin 8X. Reaction R05149.
(9) Precorrin 8X <=> Hydrogenobyrinate (R05177, EC 5.4.99.61). Catalysed by precorrin-8X/cobalt-precorrin-8 methylmutase: cbiC.
(10) Hydrogenobyrinate => Hydrogenobyrinate a,c diamide. Hydrogenobyrinate + 2 L-Glutamine + 2 ATP + 2 H2O <=> Hydrogenobyrinate a,c diamide + 2 Orthophosphate + 2 L-Glutamate + 2 ADP (R05224, EC 6.3.5.9). Catalysed by cobyrinic acid a,c-diamide synthase: A4R40_14980.
(11) Hydrogenobyrinate a,c diamide => Cob(II)yrinate a,c diamide. Reaction R05227.

[Reaction sequence 23 (genes listed for only part of it)]
(1) Tetrahydrofolate => 5,10-Methylenetetrahydrofolate. 5,10-Methylenetetrahydrofolate + Glycine + H2O <=> Tetrahydrofolate + L-Serine (R00945, EC 2.1.2.1). Catalysed by glycine hydroxymethyltransferase: A4R40_16440.
(2) 5,10-Methylenetetrahydrofolate <=> 5,10-Methenyltetrahydrofolate. 5,10-Methylenetetrahydrofolate + NADP+ <=> 5,10-Methenyltetrahydrofolate + NADPH (R01220, EC 1.5.1.5). Catalysed by methylenetetrahydrofolate dehydrogenase (NADP+) / methenyltetrahydrofolate cyclohydrolase: A4R40_21400.
(3) 5,10-Methenyltetrahydrofolate <=> 10-Formyltetrahydrofolate. 5,10-Methenyltetrahydrofolate + H2O <=> 10-Formyltetrahydrofolate + H+ (R01655, EC 3.5.4.9). Catalysed by methylenetetrahydrofolate dehydrogenase (NADP+) / methenyltetrahydrofolate cyclohydrolase: A4R40_21400.
(4) 10-Formyltetrahydrofolate => Tetrahydrofolate. Reaction R00943.

[Further reactions]
Coproporphyrin III => Fe-coproporphyrin III. Fe-coproporphyrin III + 2 H+ <=> Coproporphyrin III + Fe2+ (R11329, EC 4.99.1.9). Catalysed by protoporphyrin/coproporphyrin ferrochelatase: A4R40_19075.
L-Tryptophan => L-Formylkynurenine. L-Tryptophan + Oxygen <=> L-Formylkynurenine (R00678, EC 1.13.11.11). Catalysed by tryptophan 2,3-dioxygenase: A4R40_07215.
Glycine => Iminoglycine. Glycine + Oxygen <=> Iminoglycine + Hydrogen peroxide (R07463, EC 1.4.3.19). Catalysed by glycine oxidase: A4R40_17740.
D-Fructose 6-phosphate => D-Mannose 6-phosphate. D-Mannose 6-phosphate <=> D-Fructose 6-phosphate (R00772, EC 5.3.1.8). Catalysed by mannose-6-phosphate isomerase: A4R40_11775.
D-Glucose 1-phosphate => UDP-glucose. UTP + D-Glucose 1-phosphate <=> Diphosphate + UDP-glucose (R00289, EC 2.7.7.9). Catalysed by UTP--glucose-1-phosphate uridylyltransferase: A4R40_12450.
UDP-glucose => UDP-glucuronate. UDP-glucose + H2O + 2 NAD+ <=> UDP-glucuronate + 2 NADH + 2 H+ (R00286, EC 1.1.1.22). Catalysed by UDPglucose 6-dehydrogenase: A4R40_12445.
Thiamin monophosphate => Thiamine. Thiamin monophosphate + H2O <=> Thiamine + Orthophosphate (R02135, EC 3.1.3.1). Catalysed by alkaline phosphatase: A4R40_21105.
3-Aminopropanal => beta-Alanine. 3-Aminopropanal + NAD+ + H2O <=> beta-Alanine + NADH + H+ (R00904, EC 1.2.1.3). Catalysed by aldehyde dehydrogenase (NAD+): A4R40_00705, A4R40_18610.
8-Amino-7-(carboxyamino)nonanoate => Dethiobiotin. 8-Amino-7-(carboxyamino)nonanoate + ATP <=> Dethiobiotin + ADP + Orthophosphate (R12934, EC 6.3.3.3). Catalysed by dethiobiotin synthetase: bioD, A4R40_11165.
Chorismate => 4-Amino-4-deoxychorismate. Chorismate + L-Glutamine <=> 4-Amino-4-deoxychorismate + L-Glutamate (R01716, EC 2.6.1.85). Catalysed by para-aminobenzoate synthetase component II: A4R40_01920; para-aminobenzoate synthetase component I: pabB (A4R40_13420); para-aminobenzoate synthetase: A4R40_17720.
4-Amino-4-deoxychorismate => 4-Aminobenzoate. 4-Amino-4-deoxychorismate <=> 4-Aminobenzoate + Pyruvate (R05553, EC 4.1.3.38). Catalysed by 4-amino-4-deoxychorismate lyase: A4R40_14110.
Phylloquinone => Phylloquinol. Phylloquinone + NADH + H+ <=> Phylloquinol + NAD+ (R03816, EC 1.6.5.2). Catalysed by NAD(P)H dehydrogenase (quinone): A4R40_09835.
Heme => Heme O. Heme + H2O + trans,trans-Farnesyl diphosphate <=> Heme O + Diphosphate (R07411, EC 2.5.1.141). Catalysed by heme o synthase: A4R40_19295.
GTP => 7,8-Dihydroneopterin 3'-triphosphate. GTP + H2O <=> 7,8-Dihydroneopterin 3'-triphosphate + Formate (R00424, EC 3.5.4.16). Catalysed by GTP cyclohydrolase IA: folE, A4R40_13925.
7,8-Dihydroneopterin 3'-triphosphate => 6-Pyruvoyltetrahydropterin. 7,8-Dihydroneopterin 3'-triphosphate <=> 6-Pyruvoyltetrahydropterin + Triphosphate (R04286, EC 4.2.3.12). Catalysed by 6-pyruvoyltetrahydropterin/6-carboxytetrahydropterin synthase: A4R40_03510, A4R40_13930.
4-Methyl-5-(2-phosphooxyethyl)thiazole + 4-Amino-5-hydroxymethyl-2-methylpyrimidine diphosphate => Thiamin monophosphate. 4-Amino-5-hydroxymethyl-2-methylpyrimidine diphosphate + 4-Methyl-5-(2-phosphooxyethyl)thiazole <=> Diphosphate + Thiamin monophosphate (R03223, EC 2.5.1.3). Catalysed by thiamine-phosphate pyrophosphorylase: A4R40_02380.
Menaquinone => Menaquinol. Menaquinone + H+ + NADH <=> Menaquinol + NAD+ (R02964, EC 1.6.5.2). Catalysed by NAD(P)H dehydrogenase (quinone): A4R40_09835.
NAD+ => NADP+. ATP + NAD+ <=> ADP + NADP+ (R00104, EC 2.7.1.23). Catalysed by NAD+ kinase: ppnK (A4R40_16820).
6-Hydroxymethyl-7,8-dihydropterin diphosphate => N-[(7,8-Dihydropterin-6-yl)methyl]-4-(beta-D-ribofuranosyl)aniline 5'-phosphate. 6-Hydroxymethyl-7,8-dihydropterin diphosphate + 4-(beta-D-Ribofuranosyl)aniline 5'-phosphate <=> N-[(7,8-Dihydropterin-6-yl)methyl]-4-(beta-D-ribofuranosyl)aniline 5'-phosphate + Diphosphate (R10339, EC 2.5.1.105). Catalysed by 7,8-dihydropterin-6-yl-methyl-4-(beta-D-ribofuranosyl)aminobenzene 5'-phosphate synthase: A4R40_06840.
Dihydrofolate <=> Folate. Dihydrofolate + NAD+ <=> Folate + NADH + H+ (R02235, EC 1.5.1.3). Catalysed by dihydrofolate reductase: folA.
Folate => Tetrahydrofolate. Tetrahydrofolate + 2 NAD+ <=> Folate + 2 NADH + 2 H+ (R00937, EC 1.5.1.3). Catalysed by dihydrofolate reductase: folA.
Tetrahydrofolate <=> THF-L-glutamate. ATP + Tetrahydrofolate + L-Glutamate <=> ADP + Orthophosphate + THF-L-glutamate (R00942, EC 6.3.2.17). Catalysed by dihydrofolate synthase / folylpolyglutamate synthase: A4R40_15830.
Folate => Tetrahydrofolate. Tetrahydrofolate + 2 NADP+ <=> Folate + 2 NADPH + 2 H+ (R00940, EC 1.5.1.3). Catalysed by dihydrofolate reductase: folA.
Dihydrofolate <=> Folate. Dihydrofolate + NADP+ <=> Folate + NADPH + H+ (R02236, EC 1.5.1.3). Catalysed by dihydrofolate reductase: folA.
UDP-glucuronate <=> UDP-D-galacturonate (R01385, EC 5.1.3.6). Catalysed by UDP-glucuronate 4-epimerase: A4R40_12440.
4-Amino-5-hydroxymethyl-2-methylpyrimidine => 4-Amino-2-methyl-5-(phosphooxymethyl)pyrimidine. ATP + 4-Amino-5-hydroxymethyl-2-methylpyrimidine <=> ADP + 4-Amino-2-methyl-5-(phosphooxymethyl)pyrimidine (R03471, EC 2.7.1.49). Catalysed by hydroxymethylpyrimidine/phosphomethylpyrimidine kinase: A4R40_13870.
Enzyme N6-(dihydrolipoyl)lysine <=> Enzyme N6-(lipoyl)lysine. Enzyme N6-(dihydrolipoyl)lysine + NAD+ <=> Enzyme N6-(lipoyl)lysine + NADH + H+ (R07618, EC 1.8.1.4). Catalysed by dihydrolipoyl dehydrogenase: A4R40_17990.
Pyridoxal <=> Pyridoxal phosphate. ATP + Pyridoxal <=> ADP + Pyridoxal phosphate (R00174, EC 2.7.1.35). Catalysed by pyridoxine kinase: A4R40_12900.
L-Methionine => S-Adenosyl-L-methionine. Orthophosphate + Diphosphate + S-Adenosyl-L-methionine <=> ATP + L-Methionine + H2O (R00177, EC 2.5.1.6). Catalysed by S-adenosylmethionine synthetase: A4R40_18285.
Nicotinamide => Nicotinate. Nicotinamide + H2O <=> Nicotinate + Ammonia (R01268, EC 3.5.1.19). Catalysed by nicotinamidase/pyrazinamidase: A4R40_12700.
Nicotinate => Nicotinate D-ribonucleotide. Nicotinate D-ribonucleotide + Diphosphate + ADP + Orthophosphate <=> Nicotinate + 5-Phospho-alpha-D-ribose 1-diphosphate + ATP + H2O + H+ (R01724, EC 6.3.4.21). Catalysed by nicotinate phosphoribosyltransferase: A4R40_08845.
Cob(I)alamin => Cobamide coenzyme. ATP + Cob(I)alamin <=> Triphosphate + Cobamide coenzyme (R01492, EC 2.5.1.17). Catalysed by cob(I)alamin adenosyltransferase: A4R40_12205, A4R40_14815.
Biopterin => Tetrahydrobiopterin. Tetrahydrobiopterin + 2 NADP+ <=> Biopterin + 2 NADPH + 2 H+ (R01812, EC 1.5.1.33). Catalysed by pteridine reductase: A4R40_13950.
Pyridoxine <=> Pyridoxine phosphate. ATP + Pyridoxine <=> ADP + Pyridoxine phosphate (R01909, EC 2.7.1.35). Catalysed by pyridoxine kinase: A4R40_12900.
L-Cysteine => [Enzyme]-S-sulfanylcysteine. [Enzyme]-cysteine + L-Cysteine <=> [Enzyme]-S-sulfanylcysteine + L-Alanine (R07460, EC 2.8.1.7). Catalysed by cysteine desulfurase: A4R40_04575, A4R40_15510, A4R40_16400, A4R40_23185.
Biopterin => 7,8-Dihydrobiopterin. 7,8-Dihydrobiopterin + NADP+ <=> Biopterin + NADPH + H+ (R12644, EC 1.5.1.33). Catalysed by pteridine reductase: A4R40_13950.
7,8-Dihydrobiopterin => Tetrahydrobiopterin. Tetrahydrobiopterin + NADP+ <=> 7,8-Dihydrobiopterin + NADPH + H+ (R11765, EC 1.5.1.3, 1.5.1.33). Catalysed by dihydrofolate reductase: folA; pteridine reductase: A4R40_13950.
THF-polyglutamate <=> THF-polyglutamate. ATP + THF-polyglutamate(n) + L-Glutamate <=> ADP + Orthophosphate + THF-polyglutamate(n+1) (R04241, EC 6.3.2.17). Catalysed by dihydrofolate synthase / folylpolyglutamate synthase: A4R40_15830.

This pathway is Biosynthesis of cofactors - Photorhabdus laumondii subsp. laumondii DSPV002N.
KEGG pathway plum01240

[Modules complete in this genome]
Riboflavin biosynthesis, plants and bacteria, GTP => riboflavin/FMN/FAD (M00125)
Tetrahydrofolate biosynthesis, GTP => THF (M00126)
Thiamine biosynthesis, prokaryotes, AIR (+ DXP/tyrosine) => TMP/TPP (M00127)
Adenine ribonucleotide biosynthesis, IMP => ADP,ATP (M00049)
Pyrimidine ribonucleotide biosynthesis, UMP => UDP/UTP,CDP/CTP (M00052)
NAD biosynthesis, aspartate => quinolinate => NAD (M00115)
Menaquinone biosynthesis, chorismate (+ polyprenyl-PP) => menaquinol (M00116)
Ubiquinone biosynthesis, prokaryotes, chorismate (+ polyprenyl-PP) => ubiquinol (M00117)
Glutathione biosynthesis, glutamate => glutathione (M00118)
Pantothenate biosynthesis, valine/L-aspartate => pantothenate (M00119)
Coenzyme A biosynthesis, pantothenate => CoA (M00120)
Heme biosynthesis, plants and bacteria, glutamate => heme (M00121)
Cobalamin biosynthesis, cobyrinate a,c-diamide => cobalamin (M00122)
Biotin biosynthesis, pimeloyl-ACP/CoA => biotin (M00123)
Pyridoxal phosphate biosynthesis, erythrose-4P => pyridoxal-P (M00124)
Pimeloyl-ACP biosynthesis, BioC-BioH pathway, malonyl-ACP => pimeloyl-ACP (M00572)
Siroheme biosynthesis, glutamyl-tRNA => siroheme (M00846)
Lipoic acid biosynthesis, plants and bacteria, octanoyl-ACP => dihydrolipoyl-E2/H (M00881)
Molybdenum cofactor biosynthesis, GTP => molybdenum cofactor (M00880)
